One subsystem of KBase model GCF_000177535.2, a genome-scale metabolic model of Corynebacterium resistens DSM 45100: 11 reactions and 9 genes.
The model file names no subsystems; reactions are grouped by the subsystem or pathway that their identifiers have in BiGG, VMH, KEGG or MetaCyc, so a group may be only a fragment of its pathway.

1. Nicotinamide ribonucleotide phosphohydrolase, EC 3.1.3.5
   H2O + Nicotinamide ribonucleotide → Phosphate + N-Ribosylnicotinamide  (cytosol)
   Genes: CRES_RS05775 and CRES_RS05780

2. N-Ribosylnicotinamide:orthophosphate ribosyltransferase, EC 2.4.2.1
   Phosphate + N-Ribosylnicotinamide ⇌ H+ + Nicotinamide + Ribose 1-phosphate  (cytosol)
   Genes: CRES_RS09115

3. Nicotinate D-ribonucleoside:orthophosphate ribosyltransferase, EC 2.4.2.1
   Phosphate + Nicotinate D-ribonucleoside ⇌ H+ + Niacin + Ribose 1-phosphate  (cytosol)
   Genes: CRES_RS09115

4. Nicotinate D-ribonucleotide:diphosphate phosphoribosyltransferase, EC 2.4.2.11
   PPi + Nicotinate ribonucleotide ⇌ PRPP + Niacin  (cytosol)
   Genes: CRES_RS02205

5. Nicotinate-nucleotide:pyrophosphate phosphoribosyltransferase (carboxylating), EC 2.4.2.19
   H+ + PRPP + Quinolinate → CO2 + PPi + Nicotinate ribonucleotide  (cytosol)
   Genes: CRES_RS10745

6. Nicotinate D-ribonucleotide phosphohydrolase, EC 3.1.3.5
   H2O + Nicotinate ribonucleotide → Phosphate + Nicotinate D-ribonucleoside  (cytosol)
   Genes: CRES_RS05775 and CRES_RS05780

7. ATP:nicotinamide-nucleotide adenylyltransferase, EC 2.7.7.1, 2.7.7.18
   ATP + Nicotinate ribonucleotide ⇌ PPi + Deamido-NAD  (cytosol)
   Genes: CRES_RS03340

8. deamido-NAD+:ammonia ligase (AMP-forming), EC 6.3.1.5, 6.3.5.1
   ATP + NH3 + Deamido-NAD → NAD + PPi + AMP + 2 H+  (cytosol)
   Genes: CRES_RS02120

9. ATP:NAD+ 2'-phosphotransferase, EC 2.7.1.23
   ATP + NAD ⇌ NADP + ADP + H+  (cytosol)
   Genes: CRES_RS04965

10. L-aspartate:oxygen oxidoreductase, EC 1.4.3.16
   O2 + L-Aspartate → H2O2 + H+ + Iminoaspartate  (cytosol)

11. glycerone phosphate:iminosuccinate alkyltransferase (cyclizing), EC 2.5.1.72
   Glycerone-phosphate + Iminoaspartate → 2 H2O + Phosphate + Quinolinate  (cytosol)
   Genes: CRES_RS10740

Genes: CRES_RS10740, CRES_RS05775, CRES_RS05780, CRES_RS10745, CRES_RS03340, CRES_RS09115, CRES_RS02205, CRES_RS04965, CRES_RS02120

Subsystem: Nicotinate and nicotinamide metabolism